Cardiolipin Biosynthesis CL(14:0/a-15:0/i-16:0/21:0) (SMP0221760)

Organism: Homo sapiens
Category: Metabolite Pathway / Metabolic

Description
Cardiolipin (CL) is an important component of the inner mitochondrial membrane where it constitutes about 20% of the total lipid composition. It is essential for the optimal function of numerous enzymes that are involved in mitochondrial energy metabolism (Wikipedia). Cardiolipin biosynthesis occurs mainly in the mitochondria, but there also exists an alternative synthesis route for CDP-diacylglycerol that takes place in the endoplasmic reticulum. This second route may supplement this pathway. All membrane-localized enzymes are coloured dark green in the image. First, dihydroxyacetone phosphate (or glycerone phosphate) from glycolysis is used by the cytosolic enzyme glycerol-3-phosphate dehydrogenase [NAD(+)] to synthesize sn-glycerol 3-phosphate. Second, the mitochondrial outer membrane enzyme glycerol-3-phosphate acyltransferase esterifies an acyl-group to the sn-1 position of sn-glycerol 3-phosphate to form 1-acyl-sn-glycerol 3-phosphate (lysophosphatidic acid or LPA). Third, the enzyme 1-acyl-sn-glycerol-3-phosphate acyltransferase converts LPA into phosphatidic acid (PA or 1,2-diacyl-sn-glycerol 3-phosphate) by esterifying an acyl-group to the sn-2 position of the glycerol backbone. PA is then transferred to the inner mitochondrial membrane to continue cardiolipin synthesis. Fourth, magnesium-dependent phosphatidate cytidylyltransferase catalyzes the conversion of PA into CDP-diacylglycerol. Fifth, CDP-diacylglycerol--glycerol-3-phosphate 3-phosphatidyltransferase synthesizes phosphatidylglycerophosphate (PGP). Sixth, phosphatidylglycerophosphatase and protein-tyrosine phosphatase dephosphorylates PGP to form phosphatidylglycerol (PG). Last, cardiolipin synthase catalyzes the synthesis of cardiolipin by transferring a phosphatidyl group from a second CDP-diacylglycerol to PG. It requires a divalent metal cation cofactor.

Proteins
Glycerol-3-phosphate dehydrogenase [NAD(+)], cytoplasmic (GPD1, P21695); 1-Acyl-sn-glycerol-3-phosphate acyltransferase epsilon (AGPAT5, Q9NUQ2); Phosphatidate cytidylyltransferase 2 (CDS2, O95674); CDP-diacylglycerol--glycerol-3-phosphate 3-phosphatidyltransferase, mitochondrial (PGS1, Q32NB8); Phosphatidylglycerophosphatase and protein-tyrosine phosphatase 1 (PTPMT1, Q8WUK0); Cardiolipin synthase (CRLS1, Q9UJA2); Glycerol-3-phosphate acyltransferase

Genes in the diagram
GPAM

Metabolites
CDP-DG(14:0/18:1(9Z)); Coenzyme A; Cytidine monophosphate; Cytidine triphosphate; Dihydroxyacetone phosphate; Glycerol 3-phosphate; Hydrogen Ion; LysoPA(14:0/0:0); NAD; NADH; Oleoyl-CoA; PA(14:0/18:1(9Z)); PG(16:0/16:0); PGP(14:0/18:1(9Z)); Phosphate; Pyrophosphate; Tetradecanoyl-CoA ; Water

Reactions among these elements
1. Dihydroxyacetone phosphate + NADH => Glycerol 3-phosphate + NAD; catalyst: Glycerol-3-phosphate dehydrogenase [NAD(+)], cytoplasmic (GPD1)
2. CDP-DG(14:0/18:1(9Z)) + Glycerol 3-phosphate => PGP(14:0/18:1(9Z)) + Cytidine monophosphate; catalyst: CDP-diacylglycerol--glycerol-3-phosphate 3-phosphatidyltransferase, mitochondrial
3. Tetradecanoyl-CoA  + Glycerol 3-phosphate => Coenzyme A + LysoPA(14:0/0:0); catalyst: Glycerol-3-phosphate acyltransferase (GPAM), glycerol-3-phosphate acyltransferase
4. LysoPA(14:0/0:0) + Oleoyl-CoA => Coenzyme A + PA(14:0/18:1(9Z)); catalyst: 1-Acyl-sn-glycerol-3-phosphate acyltransferase epsilon

References
PMID 16678169, PMID 21173190, PMID 22409430, PMID 18238778, PMID 16460752, PMID 24549054, PMID 7772607, PMID 14702039, PMID 17974005